Model Exported from COBRA Toolbox (SBRCNottingham/CnecatorGSM): Glyoxylate and dicarboxylate metabolism
Organism: Cupriavidus necator H16
3 reactions and 6 genes.
The model file names no subsystems; reactions are grouped by the subsystem or pathway that their identifiers have in BiGG, VMH, KEGG or MetaCyc, so a group may be only a fragment of its pathway.

1. RXN-5901 (RXN_5901), EC 1.1.1.36
   H+ + NADPH + acetoacetyl-CoA -> (3R)-3-hydroxybutanoyl-CoA + NADP+  (cytosol)
   Genes: phaB1 or phaB2 or phaB3

2. 3-HYDROXBUTYRYL-COA-DEHYDRATASE-RXN (3_HYDROXBUTYRYL_COA_DEHYDRATASE_RXN), EC 4.2.1.55
   (3R)-3-hydroxybutanoyl-CoA <-> H2O + crotonyl-CoA  (cytosol)
   Genes: h16_B1843

3. ISOCIT-CLEAV-RXN (ISOCIT_CLEAV_RXN), EC 4.1.3.1
   D-threo-isocitrate -> glyoxylate + succinate  (cytosol)
   Genes: iclB or iclA